ModelinRefCondition_23dmphol_c (bgoli/cbmpy-dev): tRNA charging
Organism: an organism or community that the file does not name
19 reactions.
The model file names no subsystems; reactions are grouped by the subsystem or pathway that their identifiers have in BiGG, VMH, KEGG or MetaCyc, so a group may be only a fragment of its pathway.

reaction | equation | compartment | EC | gene rule | PMID
SERTRS: Seryl-tRNA synthetase | ATP + L-Serine + tRNA(Ser) -> Diphosphate + AMP + L-Seryl-tRNA(Ser) | cytosol | 6.1.1.11 | - | -
THRTRS: Threonyl-tRNA synthetase | ATP + L-Threonine + tRNA(Thr) -> Diphosphate + AMP + L-Threonyl-tRNA(Thr) | cytosol | 6.1.1.3 | - | -
PROTRS: Prolyl-tRNA synthetase | ATP + L-Proline + tRNA(Pro) -> Diphosphate + AMP + L-Prolyl-tRNA(Pro) | cytosol | 6.1.1.15 | - | -
TRPTRS: Tryptophanyl-tRNA synthetase | ATP + L-Tryptophan + tRNA(Trp) -> Diphosphate + AMP + L-Tryptophanyl-tRNA(Trp) | cytosol | 6.1.1.2 | - | -
ASPTRS: Aspartyl-tRNA synthetase | ATP + L-Aspartate + tRNA(Asp) -> Diphosphate + AMP + L-Aspartyl-tRNA(Asp) | cytosol | 6.1.1.12, 6.1.1.23 | - | -
ALATRS: Alanyl-tRNA synthetase | ATP + L-Alanine + tRNA(Ala) -> Diphosphate + AMP + L-Alanyl-tRNA(Ala) | cytosol | 6.1.1.7 | - | -
ASNTRS: Asparaginyl-tRNA synthetase | ATP + L-Asparagine + tRNA(Asn) -> Diphosphate + AMP + L-Asparaginyl-tRNA(Asn) | cytosol | 6.1.1.22 | - | -
ARGTRS: Arginyl-tRNA synthetase | ATP + L-Arginine + tRNA(Arg) -> Diphosphate + AMP + L-Arginyl-tRNA(Arg) | cytosol | 6.1.1.19 | - | -
LYSTRS: Lysyl-tRNA synthetase | ATP + L-Lysine + tRNA(Lys) -> Diphosphate + AMP + L-Lysine-tRNA (Lys) | cytosol | 6.1.1.6 | - | -
ILETRS: Isoleucyl-tRNA synthetase | ATP + L-Isoleucine + tRNA(Ile) -> Diphosphate + AMP + L-Isoleucyl-tRNA(Ile) | cytosol | 6.1.1.5 | - | -
LEUTRS: Leucyl-tRNA synthetase | ATP + L-Leucine + tRNA(Leu) -> Diphosphate + AMP + L-Leucyl-tRNA(Leu) | cytosol | 6.1.1.4 | - | -
GLYTRS: Glycyl-tRNA synthetase | ATP + Glycine + tRNA(Gly) -> Diphosphate + AMP + Glycyl-tRNA(Gly) | cytosol | 6.1.1.14 | - | -
HISTRS: Histidyl-tRNA synthetase | ATP + L-Histidine + tRNA(His) -> Diphosphate + AMP + L-Histidyl-tRNA(His) | cytosol | 6.1.1.21 | - | -
CYSTRS: Cysteinyl-tRNA synthetase | ATP + L-Cysteine + tRNA(Cys) -> Diphosphate + AMP + L-Cysteinyl-tRNA(Cys) | cytosol | 6.1.1.15, 6.1.1.16 | - | -
METTRS: Methionyl-tRNA synthetase | ATP + L-Methionine + tRNA(Met) -> Diphosphate + AMP + L-Methionyl-tRNA (Met) | cytosol | 6.1.1.10 | - | -
FMETTRS: Methionyl-tRNA formyltransferase | 10-Formyltetrahydrofolate + L-Methionyl-tRNA (Met) -> H+ + 5,6,7,8-Tetrahydrofolate + N-Formylmethionyl-tRNA | cytosol | 2.1.2.9 | - | -
TYRTRS: tyrosyl-tRNA synthetase | ATP + L-Tyrosine + tRNA(Tyr) -> Diphosphate + AMP + L-Tyrosyl-tRNA(Tyr) | cytosol | 6.1.1.1 | - | -
VALTRS: Valyl-tRNA synthetase | ATP + L-Valine + tRNA(Val) -> Diphosphate + AMP + L-Valyl-tRNA(Val) | cytosol | 6.1.1.9 | - | -
PHETRS: Phenylalanyl-tRNA synthetase | ATP + L-Phenylalanine + tRNA(Phe) <-> Diphosphate + AMP + L-Phenylalanyl-tRNA(Phe) | cytosol | 6.1.1.20 | - | -